# Biosynthesis of secondary metabolites - Sphingomonas sinipercae (part 2 of 2)
KEGG pathway ssin01110
Organism: Sphingomonas sinipercae (Prokaryotes > Bacteria > Alphaproteobacteria > Sphingomonas)
The steps and any description are KEGG's general ones. This genome's genes are matched to them by orthology.

Further reactions:
Malonyl-CoA <=> Dodecanoyl-[acyl-carrier protein]. Malonyl-CoA + Acetyl-CoA <=> Dodecanoyl-[acyl-carrier protein] (R11671). Catalysed by 3-oxoacyl-[acyl-carrier protein] reductase: G7078_02690, fabG (G7078_08725); enoyl-[acyl-carrier protein] reductase I: fabI (G7078_03510); [acyl-carrier-protein] S-malonyltransferase: fabD.
Oxaloacetate <=> Phosphoenolpyruvate. ATP + Oxaloacetate <=> ADP + Phosphoenolpyruvate + CO2 (R00341, EC 4.1.1.49). Catalysed by phosphoenolpyruvate carboxykinase (ATP): G7078_05215.
Pyruvate <=> Phosphoenolpyruvate. ATP + Pyruvate <=> ADP + Phosphoenolpyruvate (R00200, EC 2.7.1.40). Catalysed by pyruvate kinase: pyk (G7078_03290).
Pyruvate <=> Acetyl-CoA. Pyruvate + CoA + NAD+ <=> Acetyl-CoA + CO2 + NADH + H+ (R00209, EC 1.2.1.104). Catalysed by pyruvate dehydrogenase E1 component subunit alpha: pdhA (G7078_05985); pyruvate dehydrogenase E1 component subunit beta: G7078_05990; dihydrolipoyl dehydrogenase: lpdA; pyruvate dehydrogenase E2 component (dihydrolipoyllysine-residue acetyltransferase): G7078_04305.
Pyruvate <=> Acetyl-CoA. 2 Reduced ferredoxin + Acetyl-CoA + CO2 + 2 H+ <=> 2 Oxidized ferredoxin + Pyruvate + CoA (R01196, EC 1.2.7.11). Catalysed by 2-oxoglutarate/2-oxoacid ferredoxin oxidoreductase subunit alpha: G7078_08215; 2-oxoglutarate/2-oxoacid ferredoxin oxidoreductase subunit beta: G7078_08210.
Sinapyl alcohol <=> Syringyl lignin (R03919, EC 1.11.1.21). Catalysed by catalase-peroxidase: katG (G7078_09160).
L-Tyrosine <=> 3-(4-Hydroxyphenyl)pyruvate. L-Tyrosine + 2-Oxoglutarate <=> 3-(4-Hydroxyphenyl)pyruvate + L-Glutamate (R00734, EC 2.6.1.57). Catalysed by aromatic-amino-acid transaminase: G7078_08085.
Coniferyl alcohol <=> Guaiacyl lignin (R02596, EC 1.11.1.21). Catalysed by catalase-peroxidase: katG.
4-Coumaryl alcohol <=> p-Hydroxyphenyl lignin (R04007, EC 1.11.1.21). Catalysed by catalase-peroxidase: katG.
all-trans-Neurosporene <=> beta-Zeacarotene (R04801, EC 5.5.1.19). Catalysed by lycopene beta-cyclase: crtY.
Dimethylallyl diphosphate <=> tRNA containing 6-isopentenyladenosine. Dimethylallyl diphosphate + tRNA adenine <=> Diphosphate + tRNA containing 6-isopentenyladenosine (R01122, EC 2.5.1.75). Catalysed by tRNA dimethylallyltransferase: miaA (G7078_07125).
Dimethylallyl diphosphate <=> 1-Hydroxy-2-methyl-2-butenyl 4-diphosphate. Dimethylallyl diphosphate + 2 Oxidized ferredoxin + H2O <=> 1-Hydroxy-2-methyl-2-butenyl 4-diphosphate + 2 Reduced ferredoxin + 2 H+ (R08210, EC 1.17.7.4). Catalysed by 4-hydroxy-3-methylbut-2-en-1-yl diphosphate reductase: ispH.
L-Valine <=> 3-Methyl-2-oxobutanoic acid. L-Valine + H2O + NAD+ <=> 3-Methyl-2-oxobutanoic acid + Ammonia + NADH + H+ (R01434, EC 1.4.1.9). Catalysed by leucine dehydrogenase: G7078_06975.
L-Isoleucine <=> (S)-3-Methyl-2-oxopentanoic acid. L-Isoleucine + NAD+ + H2O <=> (S)-3-Methyl-2-oxopentanoic acid + Ammonia + NADH + H+ (R02196, EC 1.4.1.9). Catalysed by leucine dehydrogenase: G7078_06975.
2-Oxoglutarate <=> Succinyl-CoA. 2 Reduced ferredoxin + Succinyl-CoA + CO2 + 2 H+ <=> 2 Oxidized ferredoxin + 2-Oxoglutarate + CoA (R01197, EC 1.2.7.11, 1.2.7.3). Catalysed by 2-oxoglutarate/2-oxoacid ferredoxin oxidoreductase subunit alpha: G7078_08215; 2-oxoglutarate/2-oxoacid ferredoxin oxidoreductase subunit beta: G7078_08210.
2-Oxoglutarate <=> Succinyl-CoA. 2-Oxoglutarate + CoA + NAD+ <=> Succinyl-CoA + CO2 + NADH + H+ (R08549, EC 1.2.1.105). Catalysed by 2-oxoglutarate dehydrogenase E1 component: G7078_09785; dihydrolipoyl dehydrogenase: lpdA; 2-oxoglutarate dehydrogenase E2 component (dihydrolipoamide succinyltransferase): G7078_08075, odhB (G7078_09790).
Uroporphyrinogen I <=> Coproporphyrinogen I. Uroporphyrinogen I <=> Coproporphyrinogen I + 4 CO2 (R04972, EC 4.1.1.37). Catalysed by uroporphyrinogen decarboxylase: G7078_01280.
Heme <=> Heme O. Heme + H2O + trans,trans-Farnesyl diphosphate <=> Heme O + Diphosphate (R07411, EC 2.5.1.141). Catalysed by heme o synthase: G7078_00060.
Heme O <=> Heme A. Heme O + H2O + 2 Acceptor <=> Heme A + 2 Reduced acceptor (R07412, EC 1.17.99.9). Catalysed by heme a synthase: G7078_07330.
3-Phospho-D-glycerate <=> 3-Phospho-D-glyceroyl phosphate. ATP + 3-Phospho-D-glycerate <=> ADP + 3-Phospho-D-glyceroyl phosphate (R01512, EC 2.7.2.3). Catalysed by phosphoglycerate kinase: G7078_04915.
3-Phospho-D-glycerate <=> 3-Phosphonooxypyruvate. 3-Phospho-D-glycerate + NAD+ <=> 3-Phosphonooxypyruvate + NADH + H+ (R01513, EC 1.1.1.95). Catalysed by D-3-phosphoglycerate dehydrogenase / 2-oxoglutarate reductase: G7078_03495.
L-Serine <=> Pyruvate. L-Serine <=> Pyruvate + Ammonia (R00220, EC 4.3.1.19). Catalysed by threonine dehydratase: G7078_06530, G7078_09720.
L-Serine <=> O-Phospho-L-serine. O-Phospho-L-serine + H2O <=> L-Serine + Orthophosphate (R00582, EC 3.1.3.3). Catalysed by phosphoserine phosphatase: serB (G7078_07120).
O-Phospho-L-serine <=> 3-Phosphonooxypyruvate. O-Phospho-L-serine + 2-Oxoglutarate <=> 3-Phosphonooxypyruvate + L-Glutamate (R04173, EC 2.6.1.52). Catalysed by phosphoserine aminotransferase: G7078_03490.
L-Cystathionine <=> L-Homocysteine. L-Cystathionine + H2O <=> L-Homocysteine + Ammonia + Pyruvate (R01286, EC 4.4.1.13). Catalysed by cysteine-S-conjugate beta-lyase: metC (G7078_07380).
L-Homocysteine <=> L-Methionine. 5-Methyltetrahydrofolate + L-Homocysteine <=> Tetrahydrofolate + L-Methionine (R00946, EC 2.1.1.13). Catalysed by 5-methyltetrahydrofolate--homocysteine methyltransferase: metH (G7078_09735), G7078_09740.
2-Oxo-5-methylthiopentanoic acid <=> Homomethionine. 2-Oxo-5-methylthiopentanoic acid + L-Amino acid <=> Homomethionine + 2-Oxo acid (R08622, EC 2.6.1.-). Catalysed by branched-chain amino acid aminotransferase: G7078_07375.
2-Phospho-D-glycerate <=> Phosphoenolpyruvate. 2-Phospho-D-glycerate <=> Phosphoenolpyruvate + H2O (R00658, EC 4.2.1.11). Catalysed by enolase 1/2/3: eno (G7078_05970).
2-Phospho-D-glycerate <=> 3-Phospho-D-glycerate (R01518, EC 5.4.2.11). Catalysed by 2,3-bisphosphoglycerate-dependent phosphoglycerate mutase: gpmA (G7078_10720).
Ammonia <=> L-Glutamine. L-Glutamine + H2O <=> L-Glutamate + Ammonia (R00256, EC 3.5.1.2, 6.3.5.5). Catalysed by carbamoyl-phosphate synthase large subunit: carB; carbamoyl-phosphate synthase small subunit: carA; phosphoribosylformylglycinamidine synthase subunit PurQ / glutaminase: purQ (G7078_04255).
L-Proline <=> (S)-1-Pyrroline-5-carboxylate. L-Proline + NAD+ <=> (S)-1-Pyrroline-5-carboxylate + NADH + H+ (R01248, EC 1.5.1.2). Catalysed by pyrroline-5-carboxylate reductase: G7078_07370.
L-Proline <=> (S)-1-Pyrroline-5-carboxylate. L-Proline + NADP+ <=> (S)-1-Pyrroline-5-carboxylate + NADPH + H+ (R01251, EC 1.5.1.2). Catalysed by pyrroline-5-carboxylate reductase: G7078_07370.
L-Proline <=> (S)-1-Pyrroline-5-carboxylate. L-Proline + Quinone <=> (S)-1-Pyrroline-5-carboxylate + Hydroquinone (R01253, EC 1.5.5.2). Catalysed by RHH-type transcriptional regulator, proline utilization regulon repressor / proline dehydrogenase / delta 1-pyrroline-5-carboxylate dehydrogenase: putA (G7078_07405).
CDP-diacylglycerol <=> Phosphatidylserine. CDP-diacylglycerol + L-Serine <=> CMP + Phosphatidylserine (R01800, EC 2.7.8.8). Catalysed by CDP-diacylglycerol---serine O-phosphatidyltransferase: G7078_06830.
Phosphatidylserine <=> Phosphatidylethanolamine. Phosphatidylserine <=> Phosphatidylethanolamine + CO2 (R02055, EC 4.1.1.65). Catalysed by phosphatidylserine decarboxylase: G7078_06835.
Phosphatidate <=> CDP-diacylglycerol. CTP + Phosphatidate <=> Diphosphate + CDP-diacylglycerol (R01799, EC 2.7.7.41). Catalysed by phosphatidate cytidylyltransferase: G7078_06795.
Phosphatidate <=> 1-Acyl-sn-glycerol 3-phosphate. Phosphatidate + CoA <=> 1-Acyl-sn-glycerol 3-phosphate + Acyl-CoA (R02241, EC 2.3.1.51). Catalysed by 1-acyl-sn-glycerol-3-phosphate acyltransferase: G7078_01160.
ADP <=> ATP. ATP + NDP <=> ADP + Nucleoside triphosphate (R00331, EC 2.7.4.6). Catalysed by nucleoside-diphosphate kinase: ndk (G7078_05295).
L-Ornithine <=> Putrescine. L-Ornithine <=> Putrescine + CO2 (R00670, EC 4.1.1.17). Catalysed by ornithine decarboxylase: G7078_06525.
sn-Glycerol 3-phosphate <=> Glycerone phosphate. sn-Glycerol 3-phosphate + NAD+ <=> Glycerone phosphate + NADH + H+ (R00842, EC 1.1.1.94). Catalysed by glycerol-3-phosphate dehydrogenase (NAD(P)+): G7078_01430.
sn-Glycerol 3-phosphate <=> Glycerone phosphate. sn-Glycerol 3-phosphate + NADP+ <=> Glycerone phosphate + NADPH + H+ (R00844, EC 1.1.1.94). Catalysed by glycerol-3-phosphate dehydrogenase (NAD(P)+): G7078_01430.
sn-Glycerol 3-phosphate <=> 1-Acyl-sn-glycerol 3-phosphate. Acyl phosphate + sn-Glycerol 3-phosphate <=> 1-Acyl-sn-glycerol 3-phosphate + Orthophosphate (R12241, EC 2.3.1.275). Catalysed by acyl phosphate:glycerol-3-phosphate acyltransferase: plsY (G7078_04565).
D-Ribulose 5-phosphate <=> D-Xylulose 5-phosphate (R01529, EC 5.1.3.1). Catalysed by ribulose-phosphate 3-epimerase: G7078_01445.
2-Polyprenyl-6-methoxyphenol <=> 2-Polyprenyl-6-methoxy-1,4-benzoquinone. 2-Polyprenyl-6-methoxyphenol + Oxygen <=> 2-Polyprenyl-6-methoxy-1,4-benzoquinone + H2O (R08773, EC 1.14.13.-). Catalysed by 2-octaprenyl-6-methoxyphenol hydroxylase: G7078_01385.
2-Polyprenyl-6-methoxy-1,4-benzoquinone <=> 2-Polyprenyl-3-methyl-6-methoxy-1,4-benzoquinone. 2-Polyprenyl-6-methoxy-1,4-benzoquinone + S-Adenosyl-L-methionine <=> 2-Polyprenyl-3-methyl-6-methoxy-1,4-benzoquinone + S-Adenosyl-L-homocysteine (R08774). Catalysed by demethylmenaquinone methyltransferase / 2-methoxy-6-polyprenyl-1,4-benzoquinol methylase: G7078_04740.
2-Polyprenyl-3-methyl-6-methoxy-1,4-benzoquinone <=> 2-Polyprenyl-3-methyl-5-hydroxy-6-methoxy-1,4-benzoquinone. 2-Polyprenyl-3-methyl-6-methoxy-1,4-benzoquinone + Reduced acceptor + Oxygen <=> 2-Polyprenyl-3-methyl-5-hydroxy-6-methoxy-1,4-benzoquinone + Acceptor + H2O (R08775, EC 1.14.13.-). Catalysed by 3-demethoxyubiquinol 3-hydroxylase: G7078_10540.
D-Fructose 6-phosphate <=> D-Fructose 1,6-bisphosphate. ATP + D-Fructose 6-phosphate <=> ADP + D-Fructose 1,6-bisphosphate (R00756, EC 2.7.1.11). Catalysed by 6-phosphofructokinase 2: G7078_06055.
D-Fructose 1,6-bisphosphate <=> Glycerone phosphate + D-Glyceraldehyde 3-phosphate (R01068, EC 4.1.2.13). Catalysed by fructose-bisphosphate aldolase, class I: G7078_04920.
D-Glyceraldehyde 3-phosphate <=> Glycerone phosphate (R01015, EC 5.3.1.1). Catalysed by triosephosphate isomerase (TIM): G7078_05115.
D-Glyceraldehyde 3-phosphate <=> 3-Phospho-D-glyceroyl phosphate. D-Glyceraldehyde 3-phosphate + Orthophosphate + NAD+ <=> 3-Phospho-D-glyceroyl phosphate + NADH + H+ (R01061, EC 1.2.1.12). Catalysed by glyceraldehyde 3-phosphate dehydrogenase (phosphorylating): gap (G7078_04910).
D-Glyceraldehyde 3-phosphate + D-Fructose 6-phosphate <=> D-Erythrose 4-phosphate + D-Xylulose 5-phosphate. D-Fructose 6-phosphate + D-Glyceraldehyde 3-phosphate <=> D-Erythrose 4-phosphate + D-Xylulose 5-phosphate (R01067, EC 2.2.1.1). Catalysed by transketolase: tkt (G7078_04905).
D-Glyceraldehyde 3-phosphate + Sedoheptulose 7-phosphate <=> D-Xylulose 5-phosphate + D-Ribose 5-phosphate. Sedoheptulose 7-phosphate + D-Glyceraldehyde 3-phosphate <=> D-Ribose 5-phosphate + D-Xylulose 5-phosphate (R01641, EC 2.2.1.1). Catalysed by transketolase: tkt.
D-Ribose 5-phosphate <=> 5-Phospho-alpha-D-ribose 1-diphosphate. ATP + D-Ribose 5-phosphate <=> AMP + 5-Phospho-alpha-D-ribose 1-diphosphate (R01049, EC 2.7.6.1). Catalysed by ribose-phosphate pyrophosphokinase: G7078_01090.
D-Ribose 5-phosphate <=> D-Ribulose 5-phosphate (R01056, EC 5.3.1.6). Catalysed by ribose 5-phosphate isomerase B: rpiB (G7078_04525).
D-Glyceraldehyde 3-phosphate + Sedoheptulose 7-phosphate <=> D-Erythrose 4-phosphate + D-Fructose 6-phosphate. Sedoheptulose 7-phosphate + D-Glyceraldehyde 3-phosphate <=> D-Erythrose 4-phosphate + D-Fructose 6-phosphate (R08575, EC 2.2.1.2). Catalysed by transaldolase: fsa (G7078_05820).
D-Fructose 6-phosphate <=> D-Fructose 1,6-bisphosphate. D-Fructose 1,6-bisphosphate + H2O <=> D-Fructose 6-phosphate + Orthophosphate (R00762, EC 3.1.3.11). Catalysed by fructose-1,6-bisphosphatase II / sedoheptulose-1,7-bisphosphatase: glpX (G7078_03435).
2-Oxoadipate <=> Glutaryl-CoA. 2-Oxoadipate + CoA + NAD+ <=> Glutaryl-CoA + CO2 + NADH + H+ (R01933, EC 1.2.1.-). Catalysed by dihydrolipoyl dehydrogenase: lpdA; 2-oxoglutarate dehydrogenase E2 component (dihydrolipoamide succinyltransferase): G7078_08075, odhB.
Glutaryl-CoA <=> Crotonoyl-CoA. Glutaryl-CoA + Electron-transferring flavoprotein <=> Crotonoyl-CoA + Reduced electron-transferring flavoprotein + CO2 (R02488, EC 1.3.8.6). Catalysed by glutaryl-CoA dehydrogenase: G7078_06735.
Indole <=> L-Tryptophan. L-Serine + Indole <=> L-Tryptophan + H2O (R00674, EC 4.2.1.20). Catalysed by tryptophan synthase alpha chain: trpA; tryptophan synthase beta chain: trpB.
Agmatine <=> N-Carbamoylputrescine. Agmatine + H2O <=> N-Carbamoylputrescine + Ammonia (R01416, EC 3.5.3.12). Catalysed by agmatine deiminase: G7078_04485.
Propanoyl-CoA <=> (S)-Methylmalonyl-CoA. ATP + Propanoyl-CoA + HCO3- <=> ADP + Orthophosphate + (S)-Methylmalonyl-CoA (R01859, EC 6.4.1.3). Catalysed by propionyl-CoA carboxylase alpha subunit: G7078_04700, G7078_07260; propionyl-CoA carboxylase beta subunit: G7078_03320.
Isocitrate <=> Oxalosuccinate. Isocitrate + NADP+ <=> Oxalosuccinate + NADPH + H+ (R01899, EC 1.1.1.42). Catalysed by isocitrate dehydrogenase: G7078_06840.
Oxalosuccinate <=> 2-Oxoglutarate. Oxalosuccinate <=> 2-Oxoglutarate + CO2 (R00268, EC 1.1.1.42). Catalysed by isocitrate dehydrogenase: G7078_06840.
(S)-Malate <=> Fumarate. (S)-Malate <=> Fumarate + H2O (R01082, EC 4.2.1.2). Catalysed by fumarate hydratase, class II: fumC (G7078_03010).
alpha-D-Glucose 6-phosphate <=> beta-D-Glucose 6-phosphate (R02739, EC 5.3.1.9). Catalysed by glucose-6-phosphate isomerase: pgi (G7078_05770).
D-Glucono-1,5-lactone 6-phosphate <=> 6-Phospho-D-gluconate. D-Glucono-1,5-lactone 6-phosphate + H2O <=> 6-Phospho-D-gluconate (R02035, EC 3.1.1.31). Catalysed by 6-phosphogluconolactonase: G7078_00635.
alpha-D-Glucose 6-phosphate <=> beta-D-Fructose 6-phosphate (R02740, EC 5.3.1.9). Catalysed by glucose-6-phosphate isomerase: pgi.
alpha-D-Glucose 6-phosphate <=> D-Fructose 6-phosphate (R13199, EC 5.3.1.9). Catalysed by glucose-6-phosphate isomerase: pgi.
D-Glucose 6-phosphate <=> D-Fructose 6-phosphate (R00771, EC 5.3.1.9). Catalysed by glucose-6-phosphate isomerase: pgi.
1D-myo-Inositol 3-phosphate <=> myo-Inositol. 1D-myo-Inositol 3-phosphate + H2O <=> myo-Inositol + Orthophosphate (R01187, EC 3.1.3.25). Catalysed by myo-inositol-1(or 4)-monophosphatase: G7078_04940.
Succinate <=> Succinyl-CoA. ATP + Succinate + CoA <=> ADP + Orthophosphate + Succinyl-CoA (R00405, EC 6.2.1.5). Catalysed by succinyl-CoA synthetase alpha subunit: sucD (G7078_09780); succinyl-CoA synthetase beta subunit: sucC (G7078_02025).
Succinate <=> Fumarate. Quinone + Succinate <=> Hydroquinone + Fumarate (R02164, EC 1.3.5.1). Catalysed by succinate dehydrogenase flavoprotein subunit: G7078_02670; succinate dehydrogenase iron-sulfur subunit: G7078_09855; succinate dehydrogenase cytochrome b subunit: sdhC (G7078_02680); succinate dehydrogenase membrane anchor subunit: sdhD (G7078_02675).
L-Threonine <=> Glycine. L-Threonine <=> Glycine + Acetaldehyde (R00751, EC 4.1.2.48). Catalysed by threonine aldolase: G7078_02435.
L-Threonine <=> 2-Oxobutanoate. L-Threonine <=> 2-Oxobutanoate + Ammonia (R00996, EC 4.3.1.19). Catalysed by threonine dehydratase: G7078_06530, G7078_09720.
Links Echinenone and 3'-Hydroxyechinenone. Echinenone + 2 Reduced ferredoxin + H+ + Oxygen <=> 3'-Hydroxyechinenone + 2 Oxidized ferredoxin + H2O (R07561, EC 1.14.15.24). Catalysed by beta-carotene 3-hydroxylase: G7078_04410.
Links 3'-Hydroxyechinenone and Adonixanthin. 3'-Hydroxyechinenone + 2 Reduced ferredoxin + H+ + Oxygen <=> Adonixanthin + 2 Oxidized ferredoxin + H2O (R07569, EC 1.14.15.24). Catalysed by beta-carotene 3-hydroxylase: G7078_04410.
Echinenone <=> 3-Hydroxyechinenone. Echinenone + 2 Reduced ferredoxin + H+ + Oxygen <=> 3-Hydroxyechinenone + 2 Oxidized ferredoxin + H2O (R07562, EC 1.14.15.24). Catalysed by beta-carotene 3-hydroxylase: G7078_04410.
3-Hydroxyechinenone <=> Adonixanthin. 3-Hydroxyechinenone + 2 Reduced ferredoxin + H+ + Oxygen <=> Adonixanthin + 2 Oxidized ferredoxin + H2O (R07570, EC 1.14.15.24). Catalysed by beta-carotene 3-hydroxylase: G7078_04410.
Zeaxanthin <=> Zeaxanthin diglucoside. Zeaxanthin + 2 UDP-glucose <=> Zeaxanthin diglucoside + 2 UDP (R07574, EC 2.4.1.276). Catalysed by zeaxanthin glucosyltransferase: G7078_04420.
Penicillin <=> Penicilloic acid. Penicillin + H2O <=> Penicilloic acid (R06363, EC 3.5.2.6). Catalysed by beta-lactamase class A: bla (G7078_01405), G7078_10515.
Fe-coproporphyrin III <=> Coproporphyrin III. Fe-coproporphyrin III + 2 H+ <=> Coproporphyrin III + Fe2+ (R11329, EC 4.99.1.9). Catalysed by protoporphyrin/coproporphyrin ferrochelatase: G7078_02520.
Aminofructose 6-phosphate <=> Iminoerythrose 4-phosphate. Aminofructose 6-phosphate + D-Ribose 5-phosphate <=> Iminoerythrose 4-phosphate + Sedoheptulose 7-phosphate (R06590, EC 2.2.1.1). Catalysed by transketolase: tkt.
AMP <=> ADP. ATP + AMP <=> 2 ADP (R00127, EC 2.7.4.3). Catalysed by adenylate kinase: G7078_04230.
IMP <=> 1-(5'-Phosphoribosyl)-5-formamido-4-imidazolecarboxamide. IMP + H2O <=> 1-(5'-Phosphoribosyl)-5-formamido-4-imidazolecarboxamide (R01127, EC 3.5.4.10). Catalysed by phosphoribosylaminoimidazolecarboxamide formyltransferase / IMP cyclohydrolase: purH (G7078_01460).
IMP <=> Xanthosine 5'-phosphate. IMP + NAD+ + H2O <=> Xanthosine 5'-phosphate + NADH + H+ (R01130, EC 1.1.1.205). Catalysed by IMP dehydrogenase: guaB (G7078_05250).
Xanthosine 5'-phosphate <=> Xanthosine. Xanthosine 5'-phosphate + H2O <=> Xanthosine + Orthophosphate (R02719, EC 3.1.3.5). Catalysed by 5'-nucleotidase: G7078_03630; 5'/3'-nucleotidase: surE (G7078_06440).
L-Asparagine <=> L-Aspartate. L-Asparagine + H2O <=> L-Aspartate + Ammonia (R00485, EC 3.5.1.1). Catalysed by L-asparaginase / beta-aspartyl-peptidase: G7078_00860.
Sulfate <=> Adenylyl sulfate. ATP + Sulfate <=> Diphosphate + Adenylyl sulfate (R00529, EC 2.7.7.4). Catalysed by bifunctional enzyme CysN/CysC: cysN (G7078_01690); sulfate adenylyltransferase subunit 2: cysD (G7078_01685).
L-Asparagine <=> L-Aspartate. ATP + L-Aspartate + L-Glutamine + H2O <=> AMP + Diphosphate + L-Asparagine + L-Glutamate (R00578, EC 6.3.5.4). Catalysed by asparagine synthase (glutamine-hydrolysing): asnB (G7078_06225), asnB (G7078_06475).
Ethanol <=> Acetaldehyde. Ethanol + NADP+ <=> Acetaldehyde + NADPH + H+ (R00746, EC 1.1.1.2). Catalysed by alcohol dehydrogenase (NADP+): G7078_00610.
Ethanol <=> Acetaldehyde. Ethanol + NAD+ <=> Acetaldehyde + NADH + H+ (R00754, EC 1.1.1.1). Catalysed by S-(hydroxymethyl)glutathione dehydrogenase / alcohol dehydrogenase: G7078_07220.
5-Phosphoribosylamine <=> 5-Phospho-alpha-D-ribose 1-diphosphate. 5-Phosphoribosylamine + Diphosphate + L-Glutamate <=> L-Glutamine + 5-Phospho-alpha-D-ribose 1-diphosphate + H2O (R01072, EC 2.4.2.14). Catalysed by amidophosphoribosyltransferase: G7078_08705.
L-Leucine <=> 4-Methyl-2-oxopentanoate. L-Leucine + H2O + NAD+ <=> 4-Methyl-2-oxopentanoate + Ammonia + NADH + H+ (R01088, EC 1.4.1.9). Catalysed by leucine dehydrogenase: G7078_06975.
L-Leucine <=> 4-Methyl-2-oxopentanoate. L-Leucine + 2-Oxoglutarate <=> 4-Methyl-2-oxopentanoate + L-Glutamate (R01090, EC 2.6.1.42). Catalysed by branched-chain amino acid aminotransferase: G7078_07375.
Butanoyl-CoA <=> Crotonoyl-CoA. Butanoyl-CoA + FAD <=> FADH2 + Crotonoyl-CoA (R01175, EC 1.3.8.7). Catalysed by acyl-CoA dehydrogenase: G7078_04280.
alpha-D-Glucose <=> beta-D-Glucose (R01602, EC 5.1.3.3). Catalysed by aldose 1-epimerase: G7078_02930.
Apo-[acyl-carrier protein] <=> Acyl-carrier protein. CoA + Apo-[acyl-carrier protein] <=> Adenosine 3',5'-bisphosphate + Acyl-carrier protein (R01625, EC 2.7.8.7). Catalysed by holo-[acyl-carrier protein] synthase: G7078_00030.
N-Acetylornithine <=> N-Acetyl-L-glutamate 5-semialdehyde. N-Acetylornithine + 2-Oxoglutarate <=> N-Acetyl-L-glutamate 5-semialdehyde + L-Glutamate (R02283, EC 2.6.1.11). Catalysed by acetylornithine/N-succinyldiaminopimelate aminotransferase: G7078_08515.
(S)-3-Hydroxybutanoyl-CoA <=> Crotonoyl-CoA. (S)-3-Hydroxybutanoyl-CoA <=> Crotonoyl-CoA + H2O (R03026, EC 4.2.1.17). Catalysed by enoyl-CoA hydratase: G7078_03990.
(S)-2-Methylbutanoyl-CoA <=> 2-Methylbut-2-enoyl-CoA. (S)-2-Methylbutanoyl-CoA + Acceptor <=> 2-Methylbut-2-enoyl-CoA + Reduced acceptor (R03172, EC 1.3.8.7). Catalysed by acyl-CoA dehydrogenase: G7078_04280.
Links (S)-2-Methylbutanoyl-CoA and CoA. (S)-2-Methylbutanoyl-CoA + Enzyme N6-(dihydrolipoyl)lysine <=> CoA + [Dihydrolipoyllysine-residue (2-methylpropanoyl)transferase] S-(2-methylbutanoyl)dihydrolipoyllysine (R03174, EC 2.3.1.168). Catalysed by 2-oxoisovalerate dehydrogenase E2 component (dihydrolipoyl transacylase): G7078_00575.
5-Phosphoribosylamine <=> 5'-Phosphoribosylglycinamide. ATP + 5-Phosphoribosylamine + Glycine <=> ADP + Orthophosphate + 5'-Phosphoribosylglycinamide (R04144, EC 6.3.4.13). Catalysed by phosphoribosylamine---glycine ligase: purD (G7078_02330).
5'-Phosphoribosylglycinamide <=> 5'-Phosphoribosyl-N-formylglycinamide. 10-Formyltetrahydrofolate + 5'-Phosphoribosylglycinamide <=> Tetrahydrofolate + 5'-Phosphoribosyl-N-formylglycinamide (R04325, EC 2.1.2.2). Catalysed by phosphoribosylglycinamide formyltransferase 1: G7078_05300.
5'-Phosphoribosyl-N-formylglycinamide <=> 2-(Formamido)-N1-(5'-phosphoribosyl)acetamidine. ATP + 5'-Phosphoribosyl-N-formylglycinamide + L-Glutamine + H2O <=> ADP + Orthophosphate + 2-(Formamido)-N1-(5'-phosphoribosyl)acetamidine + L-Glutamate (R04463, EC 6.3.5.3). Catalysed by phosphoribosylformylglycinamidine synthase subunit PurS: purS (G7078_04260); phosphoribosylformylglycinamidine synthase subunit PurQ / glutaminase: purQ; phosphoribosylformylglycinamidine synthase subunit PurL: purL (G7078_10060).
2-(Formamido)-N1-(5'-phosphoribosyl)acetamidine <=> Aminoimidazole ribotide. ATP + 2-(Formamido)-N1-(5'-phosphoribosyl)acetamidine <=> ADP + Orthophosphate + Aminoimidazole ribotide (R04208, EC 6.3.3.1). Catalysed by phosphoribosylformylglycinamidine cyclo-ligase: G7078_05305.
Aminoimidazole ribotide <=> 5-Carboxyamino-1-(5-phospho-D-ribosyl)imidazole. ATP + Aminoimidazole ribotide + HCO3- <=> ADP + Orthophosphate + 5-Carboxyamino-1-(5-phospho-D-ribosyl)imidazole (R07404, EC 6.3.4.18). Catalysed by 5-(carboxyamino)imidazole ribonucleotide synthase: G7078_10705.
5-Carboxyamino-1-(5-phospho-D-ribosyl)imidazole <=> 1-(5-Phospho-D-ribosyl)-5-amino-4-imidazolecarboxylate (R07405, EC 5.4.99.18). Catalysed by 5-(carboxyamino)imidazole ribonucleotide mutase: purE (G7078_10710).
1-(5-Phospho-D-ribosyl)-5-amino-4-imidazolecarboxylate <=> 1-(5'-Phosphoribosyl)-5-amino-4-(N-succinocarboxamide)-imidazole. ATP + 1-(5-Phospho-D-ribosyl)-5-amino-4-imidazolecarboxylate + L-Aspartate <=> ADP + Orthophosphate + 1-(5'-Phosphoribosyl)-5-amino-4-(N-succinocarboxamide)-imidazole (R04591, EC 6.3.2.6). Catalysed by phosphoribosylaminoimidazole-succinocarboxamide synthase: G7078_08885.
1-(5'-Phosphoribosyl)-5-amino-4-(N-succinocarboxamide)-imidazole <=> 1-(5'-Phosphoribosyl)-5-amino-4-imidazolecarboxamide. 1-(5'-Phosphoribosyl)-5-amino-4-(N-succinocarboxamide)-imidazole <=> Fumarate + 1-(5'-Phosphoribosyl)-5-amino-4-imidazolecarboxamide (R04559, EC 4.3.2.2). Catalysed by adenylosuccinate lyase: G7078_08190.
1-(5'-Phosphoribosyl)-5-amino-4-imidazolecarboxamide <=> 1-(5'-Phosphoribosyl)-5-formamido-4-imidazolecarboxamide. 10-Formyltetrahydrofolate + 1-(5'-Phosphoribosyl)-5-amino-4-imidazolecarboxamide <=> Tetrahydrofolate + 1-(5'-Phosphoribosyl)-5-formamido-4-imidazolecarboxamide (R04560, EC 2.1.2.3). Catalysed by phosphoribosylaminoimidazolecarboxamide formyltransferase / IMP cyclohydrolase: purH.
5'-Phosphoribosylglycinamide <=> 5'-Phosphoribosyl-N-formylglycinamide. Formate + ATP + 5'-Phosphoribosylglycinamide <=> ADP + Orthophosphate + 5'-Phosphoribosyl-N-formylglycinamide (R06974, EC 6.3.1.21). Catalysed by phosphoribosylglycinamide formyltransferase 2: purT (G7078_10760).
(2S,3S)-3-Hydroxy-2-methylbutanoyl-CoA <=> 2-Methylbut-2-enoyl-CoA. (2S,3S)-3-Hydroxy-2-methylbutanoyl-CoA <=> 2-Methylbut-2-enoyl-CoA + H2O (R04204, EC 4.2.1.17). Catalysed by enoyl-CoA hydratase: G7078_03990.
2-Octaprenyl-6-methoxy-1,4-benzoquinone <=> 2-Octaprenyl-3-methyl-6-methoxy-1,4-benzoquinone. 2-Octaprenyl-6-methoxy-1,4-benzoquinone + S-Adenosyl-L-methionine <=> 2-Octaprenyl-3-methyl-6-methoxy-1,4-benzoquinone + S-Adenosyl-L-homocysteine (R04990). Catalysed by demethylmenaquinone methyltransferase / 2-methoxy-6-polyprenyl-1,4-benzoquinol methylase: G7078_04740.
2-Octaprenyl-3-methyl-5-hydroxy-6-methoxy-1,4-benzoquinone <=> Ubiquinone-8. 2-Octaprenyl-3-methyl-5-hydroxy-6-methoxy-1,4-benzoquinone + S-Adenosyl-L-methionine <=> Ubiquinone-8 + S-Adenosyl-L-homocysteine (R05614, EC 2.1.1.64). Catalysed by 2-polyprenyl-6-hydroxyphenyl methylase / 3-demethylubiquinone-9 3-methyltransferase: ubiG.
dTDP-6-deoxy-beta-L-talose <=> dTDP-L-rhamnose (R10279, EC 5.1.3.25). Catalysed by dTDP-L-rhamnose 4-epimerase: G7078_01980.
UDP-glucose <=> D-Glucose 1-phosphate. UTP + D-Glucose 1-phosphate <=> Diphosphate + UDP-glucose (R00289, EC 2.7.7.9). Catalysed by UTP--glucose-1-phosphate uridylyltransferase: G7078_01865.
(S)-3-Methyl-2-oxopentanoic acid + Enzyme N6-(lipoyl)lysine <=> [Dihydrolipoyllysine-residue (2-methylpropanoyl)transferase] S-(2-methylbutanoyl)dihydrolipoyllysine + CO2 (R04225, EC 1.2.4.4). Catalysed by 2-oxoisovalerate dehydrogenase E1 component subunit alpha: G7078_00565; 2-oxoisovalerate dehydrogenase E1 component subunit beta: G7078_00570; 2-oxoisovalerate dehydrogenase E1 component: G7078_08080.
Prephytoene diphosphate <=> all-trans-Phytoene + Diphosphate (R07270, EC 2.5.1.32). Catalysed by 15-cis-phytoene synthase: G7078_04425, G7078_05995.
Enzyme N6-(dihydrolipoyl)lysine + NAD+ <=> Enzyme N6-(lipoyl)lysine + NADH + H+ (R07618, EC 1.8.1.4). Catalysed by dihydrolipoyl dehydrogenase: lpdA.

Other genes on the map:
plsX (G7078_03140): phosphate acyltransferase PlsX [K03621; EC 2.3.1.274]
aguB (G7078_04475): N-carbamoylputrescine amidase [K12251; EC 3.5.1.53]

Modules complete in this genome:
Cysteine biosynthesis, serine => cysteine (M00021)
Glyoxylate cycle (M00012)
Lycopene biosynthesis, geranylgeranyl-PP => lycopene (M00097)
Zeaxanthin biosynthesis, lycopene => beta-carotene => zeaxanthin (M01045)

Related pathways:
Glycolysis / Gluconeogenesis; Citrate cycle (TCA cycle); Pentose phosphate pathway; Ascorbate and aldarate metabolism; Ubiquinone and other terpenoid-quinone biosynthesis; Arginine biosynthesis; Purine metabolism; Alanine, aspartate and glutamate metabolism; Glycine, serine and threonine metabolism; Monobactam biosynthesis; Cysteine and methionine metabolism; Valine, leucine and isoleucine degradation; Valine, leucine and isoleucine biosynthesis; Lysine biosynthesis; Histidine metabolism; Tryptophan metabolism; Phenylalanine, tyrosine and tryptophan biosynthesis; Cyanoamino acid metabolism; Starch and sucrose metabolism; Glycerophospholipid metabolism; Glyoxylate and dicarboxylate metabolism; Butanoate metabolism; Riboflavin metabolism; Pantothenate and CoA biosynthesis; Porphyrin metabolism; Terpenoid backbone biosynthesis; Carotenoid biosynthesis
